Miscellaneous in Helicobacter pylori B38
Subsystem of AGORA2 Helicobacter pylori B38, a genome-scale metabolic model of Helicobacter pylori B38, version 2.01. It holds 10 reactions and 16 genes.
Reactions are grouped by the subsystem they have in other AGORA2 strains.

- Amide + H2O <=> R total + Ammonium in the cytoplasm. Amide hydrolase, encoded by HELPY_RS02950.
- 2,3-bisphosphonato-D-glycerate(5-) + ATP + H+ <=> ADP + Cyclic 2,3-bisphospho-D-glycerate + phosphate in the cytoplasm. cyclic 2,3-diphosphoglycerate synthase, encoded by HELPY_RS02150.
- L-arginine + Glyceraldehyde 3-phosphate <=> H+ + L-N2-(2-Carboxyethyl)arginine + phosphate in the cytoplasm. D-Glyceraldehyde 3-phosphate phosphatase, encoded by HELPY_RS03500 or WP_000346469.1.
- CO2 + H2O <=> H+ + Bicarbonate in the cytoplasm. Carboxylic Acid Dissociation (EC 4.2.1.1), encoded by HELPY_RS05620 or HELPY_RS00030 or WP_001916162.1 or WP_000387099.1 or WP_000650207.1.
- tRNA-Containing-N7-Methylguanine + S-Adenosyl-L-homocysteine + H+ <=> tRNA-Guanine + S-Adenosyl-L-methionine in the cytoplasm. S-Adenosyl-L-Methionine:tRNA Guanine N7-Methyltransferase; (EC 2.1.1.33), encoded by WP_000278719.1 or WP_041200431.1.
- 2-Hydroxymethylnaphthalene + NAD+ <=> 2-Naphthaldehyde + H+ + NADH in the cytoplasm. alcohol:NAD+ oxidoreductase, encoded by HELPY_RS05195.
- 1-Hydroxymethylnaphthalene + NAD+ <=> 1-Naphthaldehyde + H+ + NADH in the cytoplasm. alcohol:NAD+ oxidoreductase, encoded by HELPY_RS05195.
- Primary alcohol + NAD+ <=> Aldehyde + H+ + NADH in the cytoplasm. primary_alcohol:NAD+ oxidoreductase, encoded by HELPY_RS05195.
- Hydrogen peroxide + methanol => formaldehyde + 2 H2O in the cytoplasm. Peroxidase (Multiple Substrates) (EC 1.11.1.21, 1.11.1.6, 1.11.1.7), encoded by WP_000719596.1 or HELPY_RS02310 or HELPY_RS02350 or WP_000247349.1.
- Secondary alcohol + NAD+ <=> H+ + Ketone + NADH in the cytoplasm. Secondary_alcohol:NAD+ oxidoreductase, encoded by HELPY_RS05195.

Genes: HELPY_RS02950, HELPY_RS02150, HELPY_RS03500, WP_000346469.1, HELPY_RS05620, HELPY_RS00030, WP_001916162.1, WP_000387099.1, WP_000650207.1, WP_000278719.1, WP_041200431.1, HELPY_RS05195, WP_000719596.1, HELPY_RS02310, HELPY_RS02350, WP_000247349.1